1752-0509-4-140-s5 (pvilaca/metabolicmodels): Lysine Metabolism
Organism: Mus musculus
22 reactions and 31 genes.

1. 2-Oxoadipate:lipoamde 2-oxidoreductase(decarboxylating and acceptor-succinylating) (mitochondria) (2OXOADOXm), EC 1.2.1.52, 1.2.4.2, 1.8.1.4
   2 Oxoadipate C6H6O5 + Coenzyme A + Nicotinamide adenine dinucleotide → CO2 + Glutaryl-CoA mitochondria + Nicotinamide adenine dinucleotide - reduced  (mitochondrion)
   Genes: (Ogdh) and (Dld and Pdhx) and (Dlst) or (Ogdh) and (Dld and Pdhx) and (Dlst)

2. AAPSAS
   H+ + H2O + 2,3,4,5-Tetrahydropyridine-2-carboxylate → L 2 Aminoadipate 6 semialdehyde C6H11NO3  (cytosol)

3. L-aminoadipate-semialdehyde dehydrogenase (NADH) (AASAD3), EC 1.2.1.31
   L 2 Aminoadipate 6 semialdehyde C6H11NO3 + H2O + Nicotinamide adenine dinucleotide → L 2 Aminoadipate C6H10NO4 + 2 H+ + Nicotinamide adenine dinucleotide - reduced  (cytosol)

4. L-2-aminoadipate shuttle (cytosol/mitochondria) (2AMADPTm)
   L 2 Aminoadipate C6H10NO4 [cytosol] + 2-Oxoglutarate [mitochondrion] ⇌ 2-Oxoglutarate [cytosol] + L 2 Aminoadipate C6H10NO4 [mitochondrion]
   Genes: Slc25a21

5. AATAi
   L 2 Aminoadipate C6H10NO4 + 2-Oxoglutarate → 2 Oxoadipate C6H6O5 + glu-L(c)  (cytosol)
   Genes: (Aadat) or (Aadat)

6. 4-Trimethylammoniobutanoate,2-oxoglutarate:oxygen oxidoreductase (3-hydroxylating) (BBHOX), EC 1.14.11.1
   4-Trimethylammoniobutanoate + 2-Oxoglutarate + O2 → CO2 + L-Carnitine + Succinate  (cytosol)
   Genes: Bbox1

7. Procollagen-lysine 1, 2-oxoglutarate 5-dioxygenase (PCLYSOX), EC 1.14.11.4
   2-Oxoglutarate + O2 + Procollagen L-lysine → CO2 + Procollagen 5-hydroxy-L-lysine + Succinate  (cytosol)
   Genes: (Plod2) or (Plod1) or (Plod3) or (Plod2)

8. Trimethyllysine dioxygenase (TMLYSOX), EC 1.14.11.8
   2-Oxoglutarate + O2 + N6,N6,N6-Trimethyl-L-lysine → 3-Hydroxy-N6,N6,N6-trimethyl-L-lysine + CO2 + Succinate  (cytosol)
   Genes: Tmlhe

9. Glycine hydroxymethyltransferase (GHMT3), EC 4.1.2.-
   3-Hydroxy-N6,N6,N6-trimethyl-L-lysine + H+ → 4-Trimethylammoniobutanal + Glycine  (cytosol)
   Genes: (Shmt1) or (Shmt1)

10. 4-trimethylaminobutyraldehyde dehydrogenase (TMABADH), EC 1.2.1.47
   4-Trimethylammoniobutanal + H2O + Nicotinamide adenine dinucleotide → 4-Trimethylammoniobutanoate + 2 H+ + Nicotinamide adenine dinucleotide - reduced  (cytosol)
   Genes: Aldh9a1

11. Glycine hydroxymethyltransferase, mitochondrial (GHMT3m), EC 4.1.2.-
   3-Hydroxy-N6,N6,N6-trimethyl-L-lysine + H+ → 4-Trimethylammoniobutanal + Glycine  (mitochondrion)
   Genes: Shmt2

12. Histone-lysine N-methyltransferase, nuclear (LYSMTF1n)
   S-Adenosyl-L-methionine + Peptidyl-L-lysine → Histone N6-methyl-L-lysine + S-Adenosyl-L-homocysteine  (nucleus)
   Genes: (Ehmt2) or (Dot1l) or (Suv39h2) or (Suv39h1) or (Kmt2c) or (Setd7) or (Setdb2) or (Setdb1) or (Ehmt2) or (Ehmt1) or (Kmt2c) or (Kmt5a)

13. Histone-lysine N-methyltransferase, nuclear (LYSMTF2n)
   Histone N6-methyl-L-lysine + S-Adenosyl-L-methionine → Protein N6,N6-dimethyl-L-lysine + S-Adenosyl-L-homocysteine  (nucleus)
   Genes: (Kmt5a) or (Dot1l) or (Setdb2) or (Suv39h1) or (Kmt2c) or (Setd7) or (Ehmt2) or (Setdb1) or (Ehmt2) or (Suv39h2) or (Kmt2c) or (Ehmt1)

14. Histone-lysine N-methyltransferase, nuclear (LYSMTF3n), EC 2.1.1.60
   Protein N6,N6-dimethyl-L-lysine + S-Adenosyl-L-methionine → Protein N6,N6,N6-trimethyl-L-lysine + S-Adenosyl-L-homocysteine  (nucleus)
   Genes: (Kmt5a) or (Kmt2c) or (Setdb2) or (Setd7) or (Setdb1) or (Dot1l) or (Ehmt2) or (Suv39h1) or (Ehmt2) or (Suv39h2) or (Kmt2c) or (Ehmt1)

15. L-lysine oxidase, peroxisomal (LYSOXp), EC 1.4.3.14
   H2O + lys-L(x) + O2 → 6-Amino-2-oxohexanoate + Hydrogen peroxide + Ammonium  (peroxisome)

16. PPD2CSPp
   6-Amino-2-oxohexanoate → Delta1-Piperideine-2-carboxylate + H2O  (peroxisome)

17. Delta1-piperideine-2-carboxylate reductase, perixosomal (1PPDCRp), EC 1.5.1.1, 1.5.1.21
   Delta1-Piperideine-2-carboxylate + H+ + Nicotinamide adenine dinucleotide - reduced → L-pipecolic acid; piperidine-2-carboxylic acid + Nicotinamide adenine dinucleotide  (peroxisome)

18. L-pipecolate oxidase, peroxisomal (LPCOXp), EC 1.5.3.7
   L-pipecolic acid; piperidine-2-carboxylic acid + O2 → H+ + Hydrogen peroxide + 2,3,4,5-Tetrahydropyridine-2-carboxylate  (peroxisome)
   Genes: Pipox

19. Protein lysine peptidase (endoplasmic reticulum) (PLYSPSer)
   Protein N6,N6,N6-trimethyl-L-lysine + H2O → Peptide sans lysine + N6,N6,N6-Trimethyl-L-lysine  (endoplasmic reticulum)
   Genes: (Spcs3) and (Spcs1) and (Sec11c) and (Spcs2) and (Sec11a)

20. Saccharopine dehydrogenase (NADP, L-lysine forming), mitochondrial (SACCD3m), EC 1.5.1.8
   2-Oxoglutarate + H+ + lys-L(m) + Nicotinamide adenine dinucleotide phosphate - reduced → H2O + Nicotinamide adenine dinucleotide phosphate + saccrp-L(m)  (mitochondrion)
   Genes: Aass

21. Saccharopine dehydrogenase (NAD, L-glutamate forming), mitochondrial (SACCD4m), EC 1.5.1.10, 1.5.1.9
   H2O + Nicotinamide adenine dinucleotide phosphate + saccrp-L(m) → L 2 Aminoadipate 6 semialdehyde C6H11NO3 + glu-L(m) + H+ + Nicotinamide adenine dinucleotide phosphate - reduced  (mitochondrion)
   Genes: Aass

22. L-aminoadipate-semialdehyde dehydrogenase (NADH), mitochondrial (AASAD3m), EC 1.2.1.31
   L 2 Aminoadipate 6 semialdehyde C6H11NO3 + H2O + Nicotinamide adenine dinucleotide → L 2 Aminoadipate C6H10NO4 + 2 H+ + Nicotinamide adenine dinucleotide - reduced  (mitochondrion)

Genes: Slc25a21, Ogdh, Dld, Pdhx, Dlst, Aadat, Bbox1, Shmt1, Shmt2, Pipox, Ehmt2, Dot1l, Suv39h2, Suv39h1, Kmt2c, Setd7, Setdb2, Setdb1, Ehmt1, Kmt5a, Plod2, Plod1, Plod3, Spcs3, Spcs1, Sec11c, Spcs2, Sec11a, Aass, Aldh9a1, Tmlhe